Citrate cycle (TCA cycle) in an organism or community that the file does not name
Subsystem of bin9_IDBA_re-assembly_contigs.fa_assembly.RAST.mdl (vicru93/Community-scale-metabolic-modelling-in-AD), a genome-scale metabolic model of an organism or community that the file does not name. It holds 3 reactions and 8 genes.
The model file names no subsystems; reactions are grouped by the subsystem or pathway that their identifiers have in BiGG, VMH, KEGG or MetaCyc, so a group may be only a fragment of its pathway.

reaction | equation | compartment | EC | gene rule | PMID
(S)-malate hydro-lyase (fumarate-forming) | L-Malate <-> H2O + Fumarate | cytosol | 4.2.1.2 | bin9_IDBA_re-assembly_contigs.fa_assembly.RAST.CDS.1236_mRNA and bin9_IDBA_re-assembly_contigs.fa_assembly.RAST.CDS.1236 | -
2-oxoglutarate:ferredoxin oxidoreductase (decarboxylating) | CoA + 2-Oxoglutarate + 2 Oxidizedferredoxin -> CO2 + H+ + Succinyl-CoA + 2 Reducedferredoxin | cytosol | 1.2.7.3 | bin9_IDBA_re-assembly_contigs.fa_assembly.RAST.CDS.887 and bin9_IDBA_re-assembly_contigs.fa_assembly.RAST.CDS.892 and bin9_IDBA_re-assembly_contigs.fa_assembly.RAST.CDS.886 and bin9_IDBA_re-assembly_contigs.fa_assembly.RAST.CDS.893 and bin9_IDBA_re-assembly_contigs.fa_assembly.RAST.CDS.884 and bin9_IDBA_re-assembly_contigs.fa_assembly.RAST.CDS.885 | -
Succinate:CoA ligase (IDP-forming) | CoA + Succinate + ITP -> Phosphate + Succinyl-CoA + IDP | cytosol | 6.2.1.4 | - | -